Carbohydrates and related molecules in an organism or community that the file does not name
Subsystem of NT5052 (franciscozorrilla/melanie_screen_GEMs), a genome-scale metabolic model of an organism or community that the file does not name. It holds 4 reactions and 2 genes.
The model file names no subsystems; reactions are grouped by the subsystem or pathway that their identifiers have in BiGG, VMH, KEGG or MetaCyc, so a group may be only a fragment of its pathway.

1. Aldehyde dehydrogenase  aminoacetaldehyde  NAD
   H2O + NAD+ + Aminoacetaldehyde => Glycine + H+ + NADH  (cytosol)

2. Arabinose reductase, EC 1.1.1.2, 1.1.1.21
   L-Arabinose + H+ + NADPH <=> NADP+ + L Arabinitol  (cytosol)
   Genes: NZ_JADNLF010000014_1_55

3. Inositol catabolic reactions  lumped
   ATP + 2-Inosose => ADP + Dihydroxyacetone phosphate + 2 H+ + Malonate semialdehyde  (cytosol)
   Genes: NZ_JADNLF010000001_1_381

4. B phosphoglucomutase, EC 5.4.2.6
   Beta D glucose 6 phosphate <=> Beta D Glucose 1 phosphate  (cytosol)

Genes: NZ_JADNLF010000014_1_55, NZ_JADNLF010000001_1_381